Valine, leucine and isoleucine degradation in Lactiplantibacillus plantarum
Subsystem of Lactobacillus plantarum strain CIP104448 (Tjmoutinho/Lactobacillus), a genome-scale metabolic model of Lactiplantibacillus plantarum. It holds 3 reactions and 1 gene.
The model file names no subsystems; reactions are grouped by the subsystem or pathway that their identifiers have in BiGG, VMH, KEGG or MetaCyc, so a group may be only a fragment of its pathway.

- 2-Oxoglutarate + L-Isoleucine ⇌ L-Glutamate + 3MOP in the cytosol. L-Isoleucine:2-oxoglutarate aminotransferase (EC 2.6.1.42), encoded by 1590_._145_._peg_._2191.
- 2-Oxoglutarate + L-Valine ⇌ L-Glutamate + 3-Methyl-2-oxobutanoate in the cytosol. L-Valine:2-oxoglutarate aminotransferase (EC 2.6.1.42, 2.6.1.6), encoded by 1590_._145_._peg_._2191.
- 2-Oxoglutarate + L-Leucine ⇌ L-Glutamate + 4MOP in the cytosol. L-Leucine:2-oxoglutarate aminotransferase (EC 2.6.1.42, 2.6.1.6, 2.6.1.67), encoded by 1590_._145_._peg_._2191.